One subsystem of fwgem Ectocarpus sp6 SP, a genome-scale metabolic model of Ectocarpus: 4 reactions and 13 genes.

reaction | equation | compartment | EC | gene rule | PMID
Adenosine 5'-monophosphate phosphohydrolase | AMP + H2O -> adenosine + phosphate | cytosol | - | (Ecto_sp6_S_contig86_17737_1) or (Ecto_sp6_S_contig4_11446_1) or (Ecto_sp6_S_contig160_4624_1) or (Ecto_sp6_S_contig21_6543_1) or (Ecto_sp6_S_contig146_3845_1) or (Ecto_sp6_S_contig20_6248_1) | -
adenosine deaminase | adenosine + H2O + H+ -> inosine + ammonium | cytosol | - | (Ecto_sp6_S_contig43_12224_1) or (Ecto_sp6_S_contig190_5614_1 and Ecto_sp6_S_contig131_2908_1) or (Ecto_sp6_S_contig11_1228_1) | -
Xanthine:NAD+ oxidoreductase | hypoxanthine + NAD+ + H2O -> xanthine + NADH + H+ | cytosol | - | (Ecto_sp6_S_contig2_5916_1) or (Ecto_sp6_S_contig21_6522_1 and Ecto_sp6_S_contig2_5983_1) | -
xanthine:NAD+ oxidoreductase | xanthine + NAD+ + H2O <-> urate + NADH + H+ | cytosol | - | (Ecto_sp6_S_contig2_5916_1) or (Ecto_sp6_S_contig21_6522_1 and Ecto_sp6_S_contig2_5983_1) | -

Subsystem: adenosine nucleotides degradation II